AGORA2 Erysipelotrichaceae bacterium sp 3 1 53: Butanoate metabolism
Organism: Erysipelotrichaceae bacterium sp 3 1 53
8 reactions and 6 genes.

1. 4-Hydroxybutanoate:NAD+ oxidoreductase, EC 1.1.1.61
   4-Hydroxybutanoate + NAD+ ⇌ H+ + NADH + Succinic semialdehyde  (cytosol)
   Genes: 658659.3.peg.1748

2. Acetyl-CoA:acetoacetyl-CoA transferase, reversible, EC 2.8.3.8
   Acetoacetyl-CoA + Acetate ⇌ Acetoacetate + Acetyl-CoA  (cytosol)
   Genes: 658659.3.peg.2149 or 658659.3.peg.4723

3. acyl-CoA dehydrogenase (butanoyl-CoA)
   crotonoyl-CoA(4-) + H+ + NADH → Butanoyl-CoA + NAD+  (cytosol)
   Genes: 658659.3.peg.2155 or 658659.3.peg.303

4. Butyryl-CoA:acetate CoA-transferase, EC 2.8.3.8
   Acetate + Butanoyl-CoA → Acetyl-CoA + Butyrate  (cytosol)

5. Conversion of crotonoyl-CoA to butyryl-CoA by Bcd-Etf complex
   crotonoyl-CoA(4-) + Oxidized ferredoxin + 2 H+ + 2 NADH ⇌ Butanoyl-CoA + Reduced ferredoxin + 2 NAD+  (cytosol)

6. Ferredoxin:NAD oxidoreductase, generating a proton motive force, EC 1.18.1.3
   Reduced ferredoxin [cytosol] + NAD+ [cytosol] ⇌ Oxidized ferredoxin [cytosol] + H+ [extracellular space] + NADH [cytosol]

7. acetoacetyl-CoA reductase reversible
   Acetoacetyl-CoA + H+ + NADPH → (S)-3-hydroxybutanoyl-CoA(4-) + NADP+  (cytosol)
   Genes: 658659.3.peg.2151

8. (S)-3-Hydroxybutanoyl-coa[c] 3-epimerase, EC 5.1.2.3
   (S)-3-hydroxybutanoyl-CoA(4-) ⇌ (R)-3-hydroxybutanoyl-CoA(4-)  (cytosol)

Genes: 658659.3.peg.1748, 658659.3.peg.2149, 658659.3.peg.4723, 658659.3.peg.2155, 658659.3.peg.303, 658659.3.peg.2151